One subsystem of Model Exported from COBRA Toolbox (hongzhonglu/yeast_GEM_multi_omics_analysis), a genome-scale metabolic model of Saccharomyces cerevisiae S288C: 14 reactions and 18 genes.

reaction | equation | compartment | EC | gene rule | PMID
acetyl-CoA synthetase | acetate + ATP + CoA → acetyl-CoA + AMP + diphosphate | cytoplasm | - | ACS1 [YAL054C] or ACS2 [YLR153C] | -
acetyl-CoA synthetase nuclear | acetate + ATP + CoA → acetyl-CoA + AMP + diphosphate | cytoplasm | - | ACS2 [YLR153C] | -
homocitrate synthase | 2-oxoglutarate + acetyl-CoA + H2O → CoA + H+ + homocitrate | cytoplasm | - | LYS21 [YDL131W] or LYS20 [YDL182W] | -
aldehyde dehydrogenase (acetylaldehyde, NADP) | acetaldehyde + H2O + NADP(+) → acetate + 2 H+ + NADPH | cytoplasm | - | ALD5 [YER073W] or ALD4 [YOR374W] | -
L-lactaldehyde:NADP+ 1-oxidoreductase | H+ + methylglyoxal + NADPH → (S)-lactaldehyde + NADP(+) | cytoplasm | - | GRE3 [YHR104W] or GRE2 [YOL151W] | -
lactaldehyde dehydrogenase | (S)-lactaldehyde + H2O + NAD → (S)-lactate + 2 H+ + NADH | cytoplasm | - | GRE2 [YOL151W] | -
malic enzyme (NAD) | (S)-malate + NAD → CO2 + NADH + pyruvate | cytoplasm | - | MAE1 [YKL029C] | -
(R)-2-hydroxyglutarate:pyruvate oxidoreductase | pyruvate + 2-hydroxyglutarate → (R)-lactate + 2-oxoglutarate | cytoplasm | - | DLD2 [YDL178W] or DLD3 [YEL071W] | -
homocitrate synthase | 2-oxoglutarate + acetyl-CoA + H2O → CoA + H+ + homocitrate | cytoplasm | - | LYS21 [YDL131W] or LYS20 [YDL182W] | -
malic enzyme (NADP) | (S)-malate + NADP(+) → CO2 + NADPH + pyruvate | cytoplasm | - | MAE1 [YKL029C] | -
(R)-lactate:ferricytochrome-c 2-oxidoreductase | (R)-lactate + 2 ferricytochrome c → 2 ferrocytochrome c + pyruvate | cytoplasm | - | (DLD1 [YDL174C] and CYC7 [YEL039C]) or (DLD1 [YDL174C] and CYC1 [YJR048W]) or (CYC7 [YEL039C] and DLD3 [YEL071W]) or (DLD3 [YEL071W] and CYC1 [YJR048W]) | -
pyruvate carboxylase | ATP + bicarbonate + pyruvate → ADP + H+ + oxaloacetate + phosphate | cytoplasm | - | PYC2 [YBR218C] or PYC1 [YGL062W] | -
hydroxyacylglutathione hydrolase | (R)-S-lactoylglutathione + H2O → (R)-lactate + glutathione + H+ | cytoplasm | - | GLO2 [YDR272W] | -
lactoylglutathione lyase | glutathione + methylglyoxal → (R)-S-lactoylglutathione | cytoplasm | - | GLO1 [YML004C] | -

Subsystem: Pyruvate metabolism